Path2Models BMID000000142129: Lysine biosynthesis
Organism: Streptococcus suis ST1
15 reactions and 13 genes.
The model assigns no subsystems; reactions are grouped by the KEGG pathway of their KEGG reaction, so a group may be only a fragment of its pathway. Arrows are two-way because the pipeline did not curate directions.

1. ATP:L-aspartate 4-phosphotransferase, EC 2.7.2.4
   ATP + L-aspartate(1-) <-> 4-phosphonato-L-aspartic acid(2-) + ADP  (intracellular)
   Genes: SSUST1_1693

2. L-Aspartate-4-semialdehyde:NADP+ oxidoreductase (phosphorylating), EC 1.2.1.11
   H(+) + 4-phosphonato-L-aspartic acid(2-) + NADPH <-> L-aspartate 4-semialdehyde + NADP(+) + phosphate  (intracellular)
   Genes: SSUST1_1106

3. L-Homoserine:NAD+ oxidoreductase, EC 1.1.1.3
   H(+) + NADH(2-) + L-aspartate 4-semialdehyde <-> L-homoserine zwitterion + NAD(+)  (intracellular)
   Genes: SSUST1_1033

4. L-homoserine:NADP+ oxidoreductase, EC 1.1.1.3
   H(+) + L-aspartate 4-semialdehyde + NADPH <-> L-homoserine zwitterion + NADP(+)  (intracellular)
   Genes: SSUST1_1033

5. 2,3,4,5-Tetrahydrodipicolinate:NADP+ oxidoreductase, EC 1.3.1.26
   H(+) + NADPH + (S)-2,3-dihydrodipicolinate <-> (S)-2,3,4,5-tetrahydrodipicolinate(2-) + NADP(+)  (intracellular)
   Genes: SSUST1_1010

6. 2,3,4,5-Tetrahydrodipicolinate:NAD+ oxidoreductase, EC 1.3.1.26
   H(+) + NADH(2-) + (S)-2,3-dihydrodipicolinate <-> (S)-2,3,4,5-tetrahydrodipicolinate(2-) + NAD(+)  (intracellular)
   Genes: SSUST1_1010

7. Succinyl-CoA:2,3,4,5-tetrahydropyridine-2,6-dicarboxylate N-succinyltransferase, EC 2.3.1.117
   H2O + (S)-2,3,4,5-tetrahydrodipicolinate(2-) + succinyl-CoA(5-) <-> CoA + L-2-succinylamino-6-oxoheptanedioate(3-)  (intracellular)
   Genes: SSUST1_1944

8. L-aspartate-4-semialdehyde hydro-lyase [adding pyruvate and cyclizing; (2S,4S)-4-hydroxy-2,3,4,5-tetrahydrodipicolinate-forming], EC 4.3.3.-, 4.3.3.7
   pyruvate + L-aspartate 4-semialdehyde <-> H(+) + H2O + (4S)-4-hydroxy-2,3,4,5-tetrahydro-(2S)-dipicolinate  (intracellular)
   Genes: SSUST1_1105

9. UDP-N-acetylmuramoyl-L-alanyl-D-glutamyl-meso-2,6-diaminoheptanedioate:D-alanyl-D-alanine ligase(ADP-forming), EC 6.3.2.10, 6.3.2.15
   H(+) + UDP-N-acetylmuramoyl-L-alanyl-D-glutamyl-6-carboxy-L-lysyl-D-alanyl-D-alanine + ADP + phosphate <-> UDP-N-acetylmuramoyl-L-alanyl-D-gamma-glutamyl-meso-2,6-diaminoheptanedioate(4-) + ATP + D-alanyl-D-alanine  (intracellular)
   Genes: SSUST1_0609

10. UDP-N-acetylmuramoyl-L-alanyl-D-glutamate:(L)-meso-2,6-diaminoheptanedioate gamma-ligase (ADP-forming), EC 6.3.2.13
   H(+) + UDP-N-acetylmuramoyl-L-alanyl-D-gamma-glutamyl-meso-2,6-diaminoheptanedioate(4-) + ADP + phosphate <-> ATP + meso-2,6-diaminopimelic acid dizwitterion + UDP-N-acetylmuramoyl-L-alanyl-D-glutamate(4-)  (intracellular)
   Genes: SSUST1_1373

11. meso-2,6-diaminoheptanedioate carboxy-lyase (L-lysine-forming), EC 4.1.1.20
   H(+) + meso-2,6-diaminopimelic acid dizwitterion <-> CO(2) + L-lysinium(1+)  (intracellular)
   Genes: SSUST1_1597

12. R04467, EC 2.6.1.-
   (S)-2-acetamido-6-oxopimelate(2-) + L-glutamate <-> N-acetyl-LL-2,6-diaminopimelate(1-) + 2-oxoglutarate  (intracellular)
   Genes: SSUST1_0025

13. N6-Acetyl-LL-2,6-diaminoheptanedioate amidohydrolase, EC 3.5.1.47
   acetate + (2S,6S)-2,6-diaminopimelic acid dizwitterion <-> N-acetyl-LL-2,6-diaminopimelate(1-) + H2O  (intracellular)
   Genes: SSUST1_1943

14. N-Succinyl-LL-2,6-diaminoheptanedioate amidohydrolase, EC 3.5.1.18
   succinate(2-) + (2S,6S)-2,6-diaminopimelic acid dizwitterion <-> N-(3-carboxylatopropionyl)-LL-2,6-diaminopimelate(2-) + H2O  (intracellular)
   Genes: SSUST1_1656

15. 2-Hydroxybutane-1,2,4-tricarboxylate hydro-lyase, EC 4.2.1.114, 4.2.1.36, 4.2.1.79
   H2O + but-1-ene-1,2,4-tricarboxylate <-> (2R)-homocitrate  (intracellular)
   Genes: SSUST1_0755

Genes: SSUST1_1693, SSUST1_1106, SSUST1_1033, SSUST1_0609, SSUST1_1105, SSUST1_1010, SSUST1_1944, SSUST1_0025, SSUST1_1943, SSUST1_1656, SSUST1_1597, SSUST1_1373, SSUST1_0755